Glyoxylate and dicarboxylate metabolism in Mediterraneibacter glycyrrhizinilyticus
Subsystem of 342942.7 (emmamglass/ProbioticsAndWomensHealth), a genome-scale metabolic model of Mediterraneibacter glycyrrhizinilyticus. It holds 9 reactions and 19 genes.
The model file names no subsystems; reactions are grouped by the subsystem or pathway that their identifiers have in BiGG, VMH, KEGG or MetaCyc, so a group may be only a fragment of its pathway.
Identifiers like nga:Ngar_c07090 are KEGG genes, often of other species, which seem to stand in for this genome's matching genes.

1. Hydroxypyruvate Aldose-Ketose-Isomerase (rxn01015_c), EC 5.3.1.22
   Hydroxypyruvate <-> Tartronate semialdehyde  (cytosol)
   Genes: nga:Ngar_c07090 or rba:RB8188 or anr:Ana3638_13540

2. CAT (rxn31381_c), EC 1.11.1.21, 1.11.1.6
   2 H2O2 -> 2 H2O + O2  (cytosol)
   Genes: rsa:RSal33209_0845

3. Phosphoglycolate Phosphatase, Glyoxysomal (rxn35247_c), EC 3.1.3.18
   2-Phosphoglycolate + H2O -> Phosphate + Glycolate  (cytosol)
   Genes: sag:SAG0704 or rto:RTO_17590 or rgn:RGna_04685 or rgn:RGna_05025 or apoc:APORC_1711

4. (S)-2-Hydroxy-Acid Oxidase (rxn34231_c), EC 1.1.3.15
   Glycolate + O2 -> Glyoxalate + H2O2  (cytosol)
   Genes: bts:Btus_1991

5. 2-Keto-4-Hydroxyglutaric Aldolase (rxn18964_c), EC 4.1.3.16, 4.1.3.42
   4-Hydroxy-2-oxoglutarate <-> Pyruvate + Glyoxalate  (cytosol)
   Genes: arf:AR1Y2_0270 or rgn:RGna_15170 or bhan:CGC63_05470

6. Glycolate dehydrogenase (NAD) (rxn34300_c), EC 1.1.1.26, 1.1.1.29, 1.1.99.14
   NAD + Glycolate <-> NADH + Glyoxalate + H+  (cytosol)
   Genes: ehl:EHLA_3247

7. Formyltetrahydrofolate Hydrolase (rxn32194_c), EC 3.5.1.10
   H2O + 10-Formyltetrahydrofolate <-> Formate + H+ + Tetrahydrofolate  (cytosol)
   Genes: tbh:Tbon_13540

8. Nad+ Oxidoreductase (rxn33328_c), EC 1.17.1.9, 1.2.1.2
   NAD + Formate -> NADH + CO2  (cytosol)
   Genes: kfl:Kfla_2118 or mff:MFFC18_30690 or tos:Theos_1375

9. (2S)-ethylmalonyl-CoA epimerase (rxn16825_c), EC 5.1.99.1
   Ethylmalonyl-CoA <-> (2R)-ethylmalonyl-CoA  (cytosol)
   Genes: gme:Gmet_2237

Genes: nga:Ngar_c07090, rba:RB8188, anr:Ana3638_13540, bts:Btus_1991, rsa:RSal33209_0845, sag:SAG0704, rto:RTO_17590, rgn:RGna_04685, rgn:RGna_05025, apoc:APORC_1711, kfl:Kfla_2118, mff:MFFC18_30690, tos:Theos_1375, tbh:Tbon_13540, arf:AR1Y2_0270, rgn:RGna_15170, bhan:CGC63_05470, ehl:EHLA_3247, gme:Gmet_2237